One subsystem of SRR9205539.asm1 (Gibbons-Lab/2021_microbiome_course_data), a genome-scale metabolic model of an organism or community that the file does not name: 10 reactions and 6 genes.
The model file names no subsystems; reactions are grouped by the subsystem or pathway that their identifiers have in BiGG, VMH, KEGG or MetaCyc, so a group may be only a fragment of its pathway.

reaction | equation | compartment | EC | gene rule | PMID
3  nucleotidase  guanosine 3  phosphate | Guanosine 3 phosphate + H2O ⇌ Guanosine + Phosphate | cytosol | 3.1.3.6 | k141_39_264 | -
Deoxycytidine kinase | ATP + Deoxycytidine → ADP + DCMP + H+ | cytosol | 2.7.1.145, 2.7.1.213, 2.7.1.74 | k141_51_32 | -
Deoxyinosine kinase | ATP + Deoxyinosine → ADP + DIMP C10H12N4O7P + H+ | cytosol | - | k141_9_38 | -
NAD kinase  GTP | GTP + NAD+ → GDP + H+ + NADP+ | cytosol | 2.7.1.23 | k141_52_14 | -
NAD kinase  dATP | DATP + NAD+ → DADP + H+ + NADP+ | cytosol | 2.7.1.23 | k141_52_14 | -
NAD kinase  dGTP | DGTP + NAD+ → DGDP + H+ + NADP+ | cytosol | 2.7.1.23 | k141_52_14 | -
NAD kinase  dCTP | DCTP + NAD+ → DCDP + H+ + NADP+ | cytosol | 2.7.1.23 | k141_52_14 | -
NAD kinase  dTTP | DTTP + NAD+ → DTDP + H+ + NADP+ | cytosol | 2.7.1.23 | k141_52_14 | -
Phosphoribosylformylglycinamidine synthase | ATP + N2-Formyl-N1-(5-phospho-D-ribosyl)glycinamide + L-Glutamine + H2O → ADP + 2-(Formamido)-N1-(5-phospho-D-ribosyl)acetamidine + L-Glutamate + 2 H+ + Phosphate | cytosol | 6.3.5.3 | k141_14_20 | -
Phosphoribosylaminoimidazole synthetase | ATP + 2-(Formamido)-N1-(5-phospho-D-ribosyl)acetamidine → ADP + 5-amino-1-(5-phospho-D-ribosyl)imidazole + H+ + Phosphate | cytosol | 6.3.3.1 | k141_14_17 | -

Genes: k141_39_264, k141_51_32, k141_9_38, k141_52_14, k141_14_17, k141_14_20

Subsystem: Nucleotides and nucleic acids